# Cardiolipin Biosynthesis CL(i-13:0/i-18:0/i-22:0/a-21:0) (SMP0059146, PW060085)

Organism: Homo sapiens
Category: Disease

## Description
Cardiolipin (CL) is an important component of the inner mitochondrial membrane where it constitutes about 20% of the total lipid composition. It is essential for the optimal function of numerous enzymes that are involved in mitochondrial energy metabolism. (Wikipedia) Cardiolipin biosynthesis occurs mainly in the mitochondria, but there also exists an alternative synthesis route for CDP-diacylglycerol that takes place in the endoplasmic reticulum. This second route may supplement this pathway. All membrane-localized enzymes are coloured dark green in the image. First, dihydroxyacetone phosphate (or glycerone phosphate) from glycolysis is used by the cytosolic enzyme glycerol-3-phosphate dehydrogenase [NAD(+)] to synthesize sn-glycerol 3-phosphate. Second, the mitochondrial outer membrane enzyme glycerol-3-phosphate acyltransferase esterifies an acyl-group to the sn-1 position of sn-glycerol 3-phosphate to form 1-acyl-sn-glycerol 3-phosphate (lysophosphatidic acid or LPA). Third, the enzyme 1-acyl-sn-glycerol-3-phosphate acyltransferase converts LPA into phosphatidic acid (PA or 1,2-diacyl-sn-glycerol 3-phosphate) by esterifying an acyl-group to the sn-2 position of the glycerol backbone. PA is then transferred to the inner mitochondrial membrane to continue cardiolipin synthesis. Fourth, magnesium-dependent phosphatidate cytidylyltransferase catalyzes the conversion of PA into CDP-diacylglycerol. Fifth, CDP-diacylglycerol--glycerol-3-phosphate 3-phosphatidyltransferase synthesizes phosphatidylglycerophosphate (PGP). Sixth, phosphatidylglycerophosphatase and protein-tyrosine phosphatase dephosphorylates PGP to form phosphatidylglycerol (PG). Last, cardiolipin synthase catalyzes the synthesis of cardiolipin by transferring a phosphatidyl group from a second CDP-diacylglycerol to PG. It requires a divalent metal cation cofactor. Newly synthesized cardiolipins undergo remodeling, a process carried out by the enzyme tafazzin. A mutated tafazzin gene disrupts this post-synthetic remodeling and causes Barth syndrome (BTHS), an X-linked human disease (PMID: 16973164). BTHS patients seem to lack acyl specificity and consequently, many potential cardiolipin species can exist (PMID: 16226238).

## Reactions
1. NADH + Dihydroxyacetone phosphate + Hydrogen Ion => NAD + Glycerol 3-phosphate; catalysed by Glycerol-3-phosphate dehydrogenase [NAD(+)], cytoplasmic (GPD1)
2. Isotridecanoyl-CoA + Glycerol 3-phosphate => Coenzyme A + LPA(i-13:0/0:0); catalysed by Glycerol-3-phosphate acyltransferase 1, mitochondrial (GPAM)
3. LPA(i-13:0/0:0) + Isooctadecanoyl-CoA => Coenzyme A + PA(i-13:0/i-18:0); catalysed by 1-acyl-sn-glycerol-3-phosphate acyltransferase epsilon (AGPAT5)
4. Cytidine triphosphate + PA(i-13:0/i-18:0) => CDP-DG(i-13:0/i-18:0) + Pyrophosphate; catalysed by Phosphatidate cytidylyltransferase 2 (CDS2); EC 2.7.7.41
5. CDP-DG(i-13:0/i-18:0) + Glycerol 3-phosphate => Cytidine monophosphate + PGP(i-13:0/i-18:0); catalysed by CDP-diacylglycerol--glycerol-3-phosphate 3-phosphatidyltransferase, mitochondrial (PGS1); EC 2.7.8.5
6. PGP(i-13:0/i-18:0) + Water => PG(i-13:0/i-18:0) + Phosphate; catalysed by Phosphatidylglycerophosphatase and protein-tyrosine phosphatase 1 (PTPMT1)
7. PG(i-13:0/i-18:0) + CDP-DG(i-22:0/a-21:0) => Cytidine monophosphate + CL(i-13:0/i-18:0/i-22:0/a-21:0); catalysed by Cardiolipin synthase (CRLS1)

## Linked pathways
Glycolysis via Dihydroxyacetone phosphate

## Proteins
Phosphatidate cytidylyltransferase 2 (CDS2, O95674); Cardiolipin synthase (CRLS1, Q9UJA2); CDP-diacylglycerol--glycerol-3-phosphate 3-phosphatidyltransferase, mitochondrial (PGS1, Q32NB8); Glycerol-3-phosphate acyltransferase 1, mitochondrial (GPAM, Q9HCL2); Glycerol-3-phosphate dehydrogenase [NAD(+)], cytoplasmic (GPD1, P21695); Phosphatidylglycerophosphatase and protein-tyrosine phosphatase 1 (PTPMT1, Q8WUK0); 1-acyl-sn-glycerol-3-phosphate acyltransferase epsilon (AGPAT5, Q9NUQ2)

## Metabolites
CDP-DG(i-13:0/i-18:0); CDP-DG(i-22:0/a-21:0); CL(i-13:0/i-18:0/i-22:0/a-21:0); Coenzyme A; Cytidine monophosphate; Cytidine triphosphate; Dihydroxyacetone phosphate; Glycerol 3-phosphate; Hydrogen Ion; Isooctadecanoyl-CoA; Isotridecanoyl-CoA; LPA(i-13:0/0:0); NAD; NADH; PA(i-13:0/i-18:0); PG(i-13:0/i-18:0); PGP(i-13:0/i-18:0); Phosphate; Pyrophosphate; Water

## References
PMID 16678169, PMID 21173190, PMID 22409430, PMID 18238778, PMID 16460752, PMID 24549054, PMID 7772607, PMID 14702039, PMID 17974005